One subsystem of AGORA2 Cutibacterium acnes HL027PA1, a genome-scale metabolic model of Cutibacterium acnes HL027PA1, version 2.01: 11 reactions and 10 genes.

1. adenylsuccinate lyase, EC 4.3.2.2
   N6-(1,2-Dicarboxyethyl)-AMP ⇌ AMP + Fumarate  (cytosol)
   Genes: (HMPREF9609_RS09905 or WP_002524426.1) or (WP_002524426.1 or HMPREF9609_RS09905)
   Rhea 16856; KEGG R01083; MetaNetX MNXR95493

2. adenylosuccinate lyase, EC 4.3.2.2
   (S)-2-[5-Amino-1-(5-phospho-D-ribosyl)imidazole-4-carboxamido]succinate ⇌ 5-Amino-1-(5-Phospho-D-ribosyl)imidazole-4-carboxamide + Fumarate  (cytosol)
   Genes: (WP_002524426.1 or HMPREF9609_RS09905) or (WP_002524426.1 or HMPREF9609_RS09905)
   MetaNetX MNXR95494

3. Phosphoribosylaminoimidazolecarboxamide Formyltransferase, EC 2.1.2.3
   10-Formyltetrahydrofolate + 5-Amino-1-(5-Phospho-D-ribosyl)imidazole-4-carboxamide ⇌ 5-Formamido-1-(5-phospho-D-ribosyl)imidazole-4-carboxamide + 5,6,7,8-Tetrahydrofolate  (cytosol)
   Genes: 765111.3.150_12.peg
   Rhea 22195; KEGG R04560; MetaNetX MNXR95639

4. IMP Cyclohydrolase, EC 2.1.2.3, 3.5.4.10
   H2O + IMP ⇌ 5-Formamido-1-(5-phospho-D-ribosyl)imidazole-4-carboxamide  (cytosol)
   Genes: 765111.3.150_12.peg
   Rhea 18448; KEGG R01127; MetaNetX MNXR100783

5. Glutamine Phosphoribosyldiphosphate Amidotransferase, EC 2.4.2.14
   L-glutamine + H2O + 5-Phospho-alpha-D-ribose 1-diphosphate → L-glutamate + Diphosphate + 5-Phospho-beta-D-ribosylamine  (cytosol)
   Genes: 765111.3.727.peg
   Rhea 14908; KEGG R01072; MetaNetX MNXR100287

6. phosphoribosylglycinamide synthetase, EC 6.3.4.13
   ATP + Glycine + 5-Phospho-beta-D-ribosylamine → ADP + N1-(5-Phospho-D-ribosyl)glycinamide + H+ + phosphate  (cytosol)
   Genes: 765111.3.326.peg
   MetaNetX MNXR69784

7. phosphoribosylglycinamide formyltransferase, irreversible, EC 2.1.2.2
   10-Formyltetrahydrofolate + N1-(5-Phospho-D-ribosyl)glycinamide → N2-Formyl-N1-(5-phospho-D-ribosyl)glycinamide + H+ + 5,6,7,8-Tetrahydrofolate  (cytosol)
   Genes: 765111.3.149_3.peg
   MetaNetX MNXR2551

8. Phosphoribosylformylglycinamidine Synthase, EC 6.3.5.3
   ATP + N2-Formyl-N1-(5-phospho-D-ribosyl)glycinamide + L-glutamine + H2O → ADP + 2-(Formamido)-N1-(5-phospho-D-ribosyl)acetamidine + L-glutamate + H+ + phosphate  (cytosol)
   Genes: 765111.3.320_6.peg
   MetaNetX MNXR103165

9. phosphoribosylaminoimidazole synthase, EC 6.3.3.1
   ATP + 2-(Formamido)-N1-(5-phospho-D-ribosyl)acetamidine → ADP + 5-amino-1-(5-phospho-D-ribosyl)imidazole + 2 H+ + phosphate  (cytosol)
   Genes: 765111.3.728_8.peg
   MetaNetX MNXR103157

10. Phosphoribosylaminoimidazole carboxylase, EC 4.1.1.21
   5-amino-1-(5-phospho-D-ribosyl)imidazole + ATP + Bicarbonate → 5-amino-1-(5-phospho-D-ribosyl)imidazole-4-carboxylate + ADP + H+ + phosphate  (cytosol)
   Genes: 765111.3.297_9.peg
   MetaNetX MNXR79878

11. phosphoribosylaminoimidazolesuccinocarboxamide synthase, EC 6.3.2.6
   5-amino-1-(5-phospho-D-ribosyl)imidazole-4-carboxylate + L-aspartate + ATP → (S)-2-[5-Amino-1-(5-phospho-D-ribosyl)imidazole-4-carboxamido]succinate + ADP + H+ + phosphate  (cytosol)
   Genes: 765111.3.321_10.peg
   MetaNetX MNXR103158

Subsystem: Purine synthesis